AGORA2 Escherichia coli MP021566 1: Methane metabolism
Organism: Escherichia coli MP021566 1
5 reactions and 6 genes.

reaction | equation | compartment | EC | gene rule | PMID
6-phospho-3-hexuloisomerase | D-arabino-6-Phospho-hex-3-ulose ⇌ D-Fructose 6-phosphate | cytosol | 5.3.1.27 | ECMP0215661_RS02755 or WP_001149581.1 | -
alpha,beta-Dihydroxyethyl-TPP:formaldehyde glycolaldehydetransferase | alpha,beta-Dihydroxyethyl-ThDP + formaldehyde ⇌ glycerone + H+ + Thiamine diphosphate | cytosol | - | WP_000006794.1 | -
D-Xylulose-5-phosphate:formaldehyde glycolaldehydetransferase | formaldehyde + D-xylulose 5-phosphate(2-) ⇌ glycerone + Glyceraldehyde 3-phosphate | cytosol | - | WP_000006794.1 | -
formaldehyde dehydrogenase | hydroxymethylglutathione + NAD+ ⇌ S-formylglutathionate(1-) + H+ + NADH | cytosol | 1.1.1, 1.1.1.284 | WP_000842102.1 or ECMP0215661_RS18970 | -
S-(hydroxymethyl)glutathione:NADP+ oxidoreductase | S-(hydroxymethyl)glutathione(1-) + NADP+ ⇌ S-formylglutathionate(1-) + H+ + NADPH | cytosol | 1.1.1.284 | WP_000646173.1 or (ECMP0215661_RS18970 or WP_000842102.1) | -

Genes: ECMP0215661_RS02755, WP_001149581.1, WP_000006794.1, WP_000842102.1, ECMP0215661_RS18970, WP_000646173.1